One subsystem of Lactobacillus crispatus strain UMNLC16 (Tjmoutinho/Lactobacillus), a genome-scale metabolic model of Lactobacillus crispatus: 17 reactions and 22 genes.
The model file names no subsystems; reactions are grouped by the subsystem or pathway that their identifiers have in BiGG, VMH, KEGG or MetaCyc, so a group may be only a fragment of its pathway.

1. ATP:oxaloacetate carboxy-lyase (transphosphorylating;phosphoenolpyruvate-forming), EC 4.1.1.49
   ATP + Oxaloacetate -> ADP + CO2 + Phosphoenolpyruvate  (cytosol)
   Genes: 47770__SBML_DOTQSBML_DOT__peg_._1545

2. ITP:oxaloacetate carboxy-lyase (adding ITP; phosphoenolpyruvate-forming), EC 4.1.1.32
   Oxaloacetate + ITP <-> CO2 + Phosphoenolpyruvate + IDP  (cytosol)
   Genes: 47770__SBML_DOTQSBML_DOT__peg_._1730

3. ATP:pyruvate 2-O-phosphotransferase, EC 2.7.1.40
   ATP + Pyruvate <-> ADP + Phosphoenolpyruvate + H+  (cytosol)
   Genes: 47770__SBML_DOTQSBML_DOT__peg_._1711

4. 2-phospho-D-glycerate hydro-lyase (phosphoenolpyruvate-forming), EC 4.2.1.11
   2-Phospho-D-glycerate <-> H2O + Phosphoenolpyruvate  (cytosol)
   Genes: 47770__SBML_DOTQSBML_DOT__peg_._334

5. Salicin 6-phosphate glucohydrolase, EC 3.2.1.86
   H2O + Salicin-6P -> beta-D-Glucose 6-phosphate + Saligenin  (cytosol)
   Genes: (47770__SBML_DOTQSBML_DOT__peg_._1229 or 47770__SBML_DOTQSBML_DOT__peg_._195 or 47770__SBML_DOTQSBML_DOT__peg_._319 or 47770__SBML_DOTQSBML_DOT__peg_._320 or 47770__SBML_DOTQSBML_DOT__peg_._325 or 47770__SBML_DOTQSBML_DOT__peg_._330) or (47770__SBML_DOTQSBML_DOT__peg_._1229 or 47770__SBML_DOTQSBML_DOT__peg_._195 or 47770__SBML_DOTQSBML_DOT__peg_._319 or 47770__SBML_DOTQSBML_DOT__peg_._320 or 47770__SBML_DOTQSBML_DOT__peg_._325 or 47770__SBML_DOTQSBML_DOT__peg_._330)

6. beta-D-Glucose 6-phosphate ketol-isomerase, EC 5.3.1.9
   beta-D-Glucose 6-phosphate <-> D-fructose-6-phosphate  (cytosol)
   Genes: 47770__SBML_DOTQSBML_DOT__peg_._1205

7. alpha-D-Glucose 6-phosphate ketol-isomerase, EC 5.1.3.15, 5.3.1.9
   D-glucose-6-phosphate <-> beta-D-Glucose 6-phosphate  (cytosol)
   Genes: 47770__SBML_DOTQSBML_DOT__peg_._1205

8. D-Glyceraldehyde-3-phosphate:NAD+ oxidoreductase(phosphorylating), EC 1.2.1.12, 1.2.1.59
   NAD + Phosphate + Glyceraldehyde3-phosphate <-> NADH + H+ + 1,3-Bisphospho-D-glycerate  (cytosol)
   Genes: 47770__SBML_DOTQSBML_DOT__peg_._1253

9. ATP:3-phospho-D-glycerate 1-phosphotransferase, EC 2.7.2.3
   ATP + 3-Phosphoglycerate <-> ADP + 1,3-Bisphospho-D-glycerate  (cytosol)
   Genes: 47770__SBML_DOTQSBML_DOT__peg_._1252

10. GTP:oxaloacetate carboxy-lyase (adding GTP;phosphoenolpyruvate-forming), EC 4.1.1.32
   Oxaloacetate + GTP -> CO2 + GDP + Phosphoenolpyruvate  (cytosol)
   Genes: 47770__SBML_DOTQSBML_DOT__peg_._1730

11. (S)-Lactate:NAD+ oxidoreductase, EC 1.1.1.27
   NAD + L-Lactate <-> NADH + Pyruvate + H+  (cytosol)
   Genes: (47770__SBML_DOTQSBML_DOT__peg_._1530 or 47770__SBML_DOTQSBML_DOT__peg_._157 or 47770__SBML_DOTQSBML_DOT__peg_._392) or (47770__SBML_DOTQSBML_DOT__peg_._1530 or 47770__SBML_DOTQSBML_DOT__peg_._157 or 47770__SBML_DOTQSBML_DOT__peg_._392)

12. D-glyceraldehyde-3-phosphate aldose-ketose-isomerase, EC 5.3.1.1
   Glyceraldehyde3-phosphate <-> Glycerone-phosphate  (cytosol)
   Genes: 47770__SBML_DOTQSBML_DOT__peg_._1251

13. Arbutin 6-phosphate glucohydrolase, EC 3.2.1.86
   H2O + Arbutin-6P -> Quinol + beta-D-Glucose 6-phosphate  (cytosol)
   Genes: (47770__SBML_DOTQSBML_DOT__peg_._1229 or 47770__SBML_DOTQSBML_DOT__peg_._195 or 47770__SBML_DOTQSBML_DOT__peg_._319 or 47770__SBML_DOTQSBML_DOT__peg_._320 or 47770__SBML_DOTQSBML_DOT__peg_._325 or 47770__SBML_DOTQSBML_DOT__peg_._330) or (47770__SBML_DOTQSBML_DOT__peg_._1229 or 47770__SBML_DOTQSBML_DOT__peg_._195 or 47770__SBML_DOTQSBML_DOT__peg_._319 or 47770__SBML_DOTQSBML_DOT__peg_._320 or 47770__SBML_DOTQSBML_DOT__peg_._325 or 47770__SBML_DOTQSBML_DOT__peg_._330)

14. 2-Phospho-D-glycerate 2,3-phosphomutase, EC 5.4.2.1, 5.4.2.11, 5.4.2.12
   2-Phospho-D-glycerate <-> 3-Phosphoglycerate  (cytosol)
   Genes: 47770__SBML_DOTQSBML_DOT__peg_._1320 or 47770__SBML_DOTQSBML_DOT__peg_._93

15. Ethanol:NAD+ oxidoreductase, EC 1.1.1.1, 1.1.1.71
   NAD + Ethanol <-> NADH + H+ + Acetaldehyde  (cytosol)
   Genes: 47770__SBML_DOTQSBML_DOT__peg_._1265 or 47770__SBML_DOTQSBML_DOT__peg_._1265

16. alpha-D-Glucose 1-phosphate 1,6-phosphomutase, EC 5.4.2.2, 5.4.2.5
   Glucose-1-phosphate <-> D-glucose-6-phosphate  (cytosol)
   Genes: 47770__SBML_DOTQSBML_DOT__peg_._1917

17. D-glucose 1-epimerase, EC 5.1.3.3
   D-Glucose <-> beta-D-Glucose  (cytosol)
   Genes: 47770__SBML_DOTQSBML_DOT__peg_._926

Subsystem: Glycolysis / Gluconeogenesis